One subsystem of AGORA2 Bifidobacterium catenulatum DSM 16992, a genome-scale metabolic model of Bifidobacterium catenulatum DSM 16992, version 2.01: 20 reactions and 14 genes.

1. alkaline phosphatase (Dihydroneopterin), EC 3.1.3.1
   7,8-dihydroneopterin 3-triphosphate(4-) + 3 H2O => Dihydroneopterin + 2 H+ + 3 phosphate  (cytosol)
   Genes: 566552.4.peg.1260
   MetaNetX MNXR603

2. dihydroneopterin aldolase, EC 4.1.2.25
   Dihydroneopterin => 2-Amino-4-hydroxy-6-hydroxymethyl-7,8-dihydropteridine + glycolaldehyde  (cytosol)
   Genes: 566552.6.1165_7.peg
   MetaNetX MNXR1567

3. dihydropteroate synthase, EC 2.5.1.15
   2-Amino-4-hydroxy-6-hydroxymethyl-7,8-dihydropteridine + 4-Aminobenzoate => Dihydropteroate + H2O  (cytosol)
   Genes: 566552.4.peg.1144
   MetaNetX MNXR1587

4. dihydrofolate synthase, EC 6.3.2.12
   ATP + Dihydropteroate + L-glutamate => ADP + 7,8-Dihydrofolate + H+ + phosphate  (cytosol)
   Genes: 566552.6.399_11_19.peg
   MetaNetX MNXR32670

5. dihydrofolate reductase, EC 1.5.1.3
   7,8-Dihydrofolate + NADP+ <=> Folate + NADPH  (cytosol)
   Genes: 566552.4.peg.1129
   MetaNetX MNXR2269

6. Dihydrofolate Reductase, EC 1.5.1.3
   7,8-Dihydrofolate + H+ + NADPH <=> NADP+ + 5,6,7,8-Tetrahydrofolate  (cytosol)
   Genes: 566552.6.1149_12.peg
   Rhea 15012; KEGG R00939; MetaNetX MNXR97401

7. TetrahydrofolateL-glutamate gamma-ligase (ADP-forming), EC 6.3.2.17
   ATP + L-glutamate + 5,6,7,8-Tetrahydrofolate => ADP + H+ + phosphate + Tetrahydrofolyl-[Glu](2)  (cytosol)
   Genes: 566552.6.399_11_19.peg
   MetaNetX MNXR82872

8. Formate-Tetrahydrofolate Ligase, EC 6.3.2.17
   ATP + Formate + 5,6,7,8-Tetrahydrofolate => 10-Formyltetrahydrofolate + ADP + phosphate  (cytosol)
   Genes: 566552.4.peg.1499
   MetaNetX MNXR2319

9. Folylpolyglutamate Synthetase (10Fthf), EC 6.3.2.17
   10-Formyltetrahydrofolate + ATP + 4 L-glutamate => 10-formyltetrahydrofolate-[Glu](5) + ADP + 3 H2O + H+ + phosphate  (cytosol)
   Genes: 566552.4.peg.394
   MetaNetX MNXR81305

10. Methenyltetrahydrofolate Cyclohydrolase, EC 3.5.4.9
   H2O + 5,10-Methenyltetrahydrofolate <=> 10-Formyltetrahydrofolate + H+  (cytosol)
   Genes: 566552.4.peg.1499 or 566552.4.peg.897
   Rhea 23703; KEGG R01655; MetaNetX MNXR101748

11. 2-amino-4-hydroxy-6-hydroxymethyldihydropteridine diphosphokinase, EC 2.7.6.3
   2-Amino-4-hydroxy-6-hydroxymethyl-7,8-dihydropteridine + ATP => 2-Amino-4-hydroxy-6-hydroxymethyl-7,8-dihydropteridine diphosphate + AMP + H+  (cytosol)
   Genes: 566552.6.1165_7.peg
   MetaNetX MNXR55638

12. dihydropteroate synthase, EC 2.5.1.15
   2-Amino-4-hydroxy-6-hydroxymethyl-7,8-dihydropteridine diphosphate + 4-Aminobenzoate => Dihydropteroate + Diphosphate  (cytosol)
   Genes: 566552.6.1164.peg
   MetaNetX MNXR69004

13. Meso-diaminopimelate D-dehydrogenase, EC 1.4.1.16
   meso-2,6-Diaminoheptanedioate + H2O + NADP+ <=> H+ + L-2-Amino-6-oxopimelate + NADPH + Ammonium  (cytosol)
   Genes: 566552.6.153.peg
   MetaNetX MNXR93769

14. 5-Formethyltetrahydrofolate Cyclo-Ligase, EC 6.3.3.2
   5-formyltetrahydrofolate(2-) + ATP => ADP + 5,10-Methenyltetrahydrofolate + phosphate  (cytosol)
   Genes: 566552.4.peg.1377
   Rhea 10491; KEGG R02301; MetaNetX MNXR99668

15. Methylenetetrahydrofolate Dehydrogenase (NADP), EC 1.5.1.5
   5,10-Methylenetetrahydrofolate + NADP+ <=> 5,10-Methenyltetrahydrofolate + NADPH  (cytosol)
   Genes: 566552.4.peg.897
   Rhea 22815; KEGG R01220; MetaNetX MNXR101749

16. methylenetetrahydrofolate reductase NADPH2, EC 1.5.1.20
   5-Methyltetrahydrofolate + NADP+ <=> 2 H+ + 5,10-Methylenetetrahydrofolate + NADPH  (cytosol)
   Genes: 566552.4.peg.732
   MetaNetX MNXR3645

17. GTP 7, 8-8, 9-Dihydrolase, EC 3.5.4.16
   GTP + H2O => Formamidopyrimidine nucleoside triphosphate  (cytosol)
   Genes: 566552.4.peg.1143
   MetaNetX MNXR2834

18. Formamidopyrimidine Nucleoside Triphosphate 7, 8-8, 9-Dihydrolase, EC 3.5.4.16
   Formamidopyrimidine nucleoside triphosphate + H2O => 2,5-Diaminopyrimidine nucleoside triphosphate + Formate + H+  (cytosol)
   Genes: 566552.4.peg.1143
   MetaNetX MNXR85297

19. GTP 7, 8-8, 9-Dihydrolase, EC 3.5.4.16
   2,5-Diaminopyrimidine nucleoside triphosphate => 2,5-Diamino-6-(5-triphosphoryl-3,4-trihydroxy-2-oxopentyl)- amino-4-oxopyrimidine  (cytosol)
   Genes: 566552.4.peg.1143
   MetaNetX MNXR74388

20. 2-Amino-4-Hydroxy-6- (Erythro-1, 2, 3-Trihydroxypropyl) Dihydropteridine Triphosphate 7, 8-8, 9-Dihydrolase, EC 3.5.4.16
   7,8-dihydroneopterin 3-triphosphate(4-) + H2O => 2,5-Diamino-6-(5-triphosphoryl-3,4-trihydroxy-2-oxopentyl)- amino-4-oxopyrimidine  (cytosol)
   Genes: 566552.4.peg.1143
   MetaNetX MNXR74304

Genes: 566552.4.peg.1260, 566552.6.153.peg, 566552.4.peg.1129, 566552.6.1149_12.peg, 566552.6.399_11_19.peg, 566552.6.1165_7.peg, 566552.4.peg.1144, 566552.6.1164.peg, 566552.4.peg.394, 566552.4.peg.1377, 566552.4.peg.1499, 566552.4.peg.732, 566552.4.peg.897, 566552.4.peg.1143

Subsystem: Folate metabolism